PlantSEED_Cre_mdl_imported_SEED_model (Fxe/biomodels): phytyl diphosphate biosynthesis
Organism: Chlamydomonas reinhardtii
3 reactions and 2 genes.
The model file names no subsystems; reactions are grouped by the subsystem or pathway that their identifiers have in BiGG, VMH, KEGG or MetaCyc, so a group may be only a fragment of its pathway.

reaction | equation | compartment | EC | gene rule | PMID
dihydrogeranylgeranyl-diphosphate:NADP+ oxidoreductase | NADPH + Geranylgeranyl diphosphate + H+ → NADP + Dihydrogeranylgeranyl diphosphate | stroma_0 | 1.3.1.- | Cre01.g050950.t1.2_CDS or Cre01.g050950.t1.2 | -
tetrahydrogeranylgeranyl-diphosphate:NADP+ oxidoreductase | H+ + Dihydrogeranylgeranyl diphosphate + NADPH → Tetrahydrogeranylgeranyl diphosphate + NADP | stroma_0 | 1.3.1.- | Cre01.g050950.t1.2_CDS or Cre01.g050950.t1.2 | -
phytyl-diphosphate:NADP+ oxidoreductase | Tetrahydrogeranylgeranyl diphosphate + H+ + NADPH → Phytyl diphosphate + NADP | stroma_0 | 1.3.1.- | Cre01.g050950.t1.2_CDS or Cre01.g050950.t1.2 | -

Genes: Cre01.g050950.t1.2_CDS, Cre01.g050950.t1.2